succinate to chytochrome c oxidase via cytochrome c6 in Ectocarpus
Subsystem of phaeogem Ectocarpus sp2 MALE, a genome-scale metabolic model of Ectocarpus. It holds 3 reactions and 10 genes.

- dioxygen [cytosol] + 4 a reduced cytochrome c6 [cytosol] + 8 H+ [cytosol] → 4 H+ [extracellular] + 4 an oxidized cytochrome c6 [cytosol] + 2 H2O [cytosol]. cytochrome-c oxidase, encoded by (Ecto_sp2_M_contig1068_536_1) or (Ecto_sp2_M_contig3973_9872_1) or (Ecto_sp2_M_contig1068_534_1) or (Ecto_sp2_M_contig8815_15798_1) or (Ecto_sp2_M_contig561_12259_1 and Ecto_sp2_M_contig1068_536_1) or (Ecto_sp2_M_contig1068_534_1 and Ecto_sp2_M_contig8815_15798_1) or (Ecto_sp2_M_contig2490_6927_1).
- 2 an oxidized cytochrome c6 [cytosol] + a plastoquinol [cytosol] + 2 H+ [extracellular] → 4 H+ [cytosol] + 2 a reduced cytochrome c6 [cytosol] + a plastoquinone [cytosol]. RXN1YI0-20, encoded by Ecto_sp2_M_contig375_9484_1.
- succinate [extracellular] + a plastoquinone [cytosol] → fumarate [extracellular] + a plastoquinol [cytosol]. RXN1YI0-14, encoded by (Ecto_sp2_M_contig2917_7918_1) or (Ecto_sp2_M_contig386_9688_1) or (Ecto_sp2_M_contig9335_16264_1).

Genes: Ecto_sp2_M_contig1068_536_1, Ecto_sp2_M_contig3973_9872_1, Ecto_sp2_M_contig1068_534_1, Ecto_sp2_M_contig8815_15798_1, Ecto_sp2_M_contig561_12259_1, Ecto_sp2_M_contig2490_6927_1, Ecto_sp2_M_contig2917_7918_1, Ecto_sp2_M_contig386_9688_1, Ecto_sp2_M_contig9335_16264_1, Ecto_sp2_M_contig375_9484_1